AGORA2 Escherichia coli KTE50: Methionine and cysteine metabolism
Organism: Escherichia coli KTE50
30 reactions and 40 genes.

- L-homoserine + Succinyl-CoA → CoA + O-Succinyl-L-homoserine in the cytosol. homoserine O-succinyltransferase (EC 2.3.1.46), encoded by 1182657.3.1205.peg.
- L-cysteine + O-Succinyl-L-homoserine ⇌ L-cystathionine + H+ + Succinate in the cytosol. O-succinylhomoserine lyase reversible (EC 4.2.99.9), encoded by A1S9_RS17495 or WP_001389933.1.
- L-cystathionine + H2O → L-homocysteine + Ammonium + Pyruvate in the cytosol. cystathionine b-lyase (EC 4.4.1.8), encoded by 1182657.3.184_18.peg.
- S-Adenosyl-L-homocysteine + H2O ⇌ Adenosine + L-homocysteine in the cytosol. Adenosylhomocysteinase (EC 3.3.1.1), encoded by WP_000997097.1.
- L-homocysteine + L-serine → L-cystathionine + H2O in the cytosol. Cystathionine Beta-Synthase (EC 4.2.1.22), encoded by 1182657.3.4276_5.peg or 1182657.3.4283_5.peg.
- 5-Methyltetrahydrofolate + L-homocysteine → H+ + L-methionine + 5,6,7,8-Tetrahydrofolate in the cytosol. Methionine Synthase (EC 2.1.1.13), encoded by 1182657.3.1211.peg.
- ATP + H2O + L-methionine → S-Adenosyl-L-methionine + phosphate + Diphosphate in the cytosol. Methionine Adenosyltransferase (EC 2.5.1.6), encoded by A1S9_RS00225.
- 5 Methyltetrahydropteroyltri L glutamate + S-Adenosyl-L-homocysteine + H+ ⇌ S-Adenosyl-L-methionine + Tetrahydropteroyltri L glutamate in the cytosol. Methyltransferase (EC 2.1.1.-), encoded by WP_001586488.1 or A1S9_RS18025.
- S-Adenosyl-L-methionine + (S)-Coclaurine ⇌ S-Adenosyl-L-homocysteine + H+ + (S)-N-Methylcoclaurine in the cytosol. S-adenosyl-L-methionine:(S)-coclaurine-N-methyltransferase, encoded by A1S9_RS07175 or WP_001587061.1.
- S-Adenosyl-L-homocysteine + H2O ⇌ Adenine + S-Ribosyl-L-homocysteine in the cytosol. S-adenosylhomocysteine nucleosidase reversible (EC 3.2.2.9), encoded by A1S9_RS14320 and A1S9_RS14320.
- S-Ribosyl-L-homocysteine → 4,5-dihydroxy-2,3-pentanedione + L-homocysteine in the cytosol. S-ribosylhomocysteine cleavage enzyme (EC 4.4.1.21), encoded by WP_001130211.1 or A1S9_RS01565.
- 5 Methyltetrahydropteroyltri L glutamate + L-homocysteine → L-methionine + Tetrahydropteroyltri L glutamate in the cytosol. 5 methyltetrahydropteroyltriglutamate homocysteine S methyltransferase (EC 2.1.1.14), encoded by 1182657.3.1026_18.peg.
- H2O + L-methionine → 2-Oxobutanoate + Methanethiol + Ammonium in the cytosol. methionine g lyase (EC 4.4.1.11), encoded by A1S9_RS05105.
- H2O + O-Succinyl-L-homoserine ⇌ 2-Oxobutanoate + H+ + Ammonium + Succinate in the cytosol. O-succinylhomoserine lyase (elimination), reversible (EC 4.2.99.9), encoded by WP_001389933.1 or A1S9_RS17495.
- L-methionine ⇌ 2-Aminobut-2-enoate + Methanethiol in the cytosol. L-methionine methanethiol-lyase, encoded by A1S9_RS05105.
- L-Methionine Sulfoxide + Reduced thioredoxin ⇌ H2O + L-methionine + Oxidized thioredoxin in the cytosol. L-methionine-S-oxide reductase, reversible (EC 1.8.4.13, 1.8.4.14), encoded by A1S9_RS16045.
- O-Acetyl-L-serine + Reduced thioredoxin + thiosulfate(2-) ⇌ Acetate + L-cysteine + H+ + Sulfite + Oxidized thioredoxin in the cytosol. cysteine synthase (Thiosulfate) (EC 2.5.1.47), encoded by A1S9_RS02735.
- L-cysteine + H2O → Hydrogen sulfide + Ammonium + Pyruvate in the cytosol. Cysteine Desulfhydrase (EC 4.4.1.1), encoded by WP_001305986.1 or A1S9_RS22175.
- O-Acetyl-L-serine + Hydrogen sulfide → Acetate + L-cysteine + H+ in the cytosol. cysteine synthase (EC 2.5.1.47), encoded by 1182657.3.4276_5.peg or 1182657.3.4283_5.peg.
- 2-Oxoglutarate + L-cysteine ⇌ L-glutamate + 3-mercaptopyruvate in the cytosol. Cysteine Transaminase (EC 2.6.1.1, 2.6.1.3), encoded by WP_000612044.1.
- 2-keto-4-methylthiobutyrate + L-glutamate → 2-Oxoglutarate + L-methionine in the cytosol. 2-keto-4-methylthiobutyrate transamination (EC 2.6.1.5, 2.6.1.57), encoded by A1S9_RS11975.
- 3-mercaptopyruvate + Sulfite → Pyruvate + thiosulfate(2-) in the cytosol. 3-Mercaptopyruvate:Cyanide Sulfurtransferase (EC 2.8.1.2), encoded by WP_000951213.1 or A1S9_RS11180.
- 3-Sulfolactate ⇌ H+ + Pyruvate + Sulfite in the cytosol. 3-sulfolactate bisulfite-lyase, encoded by A1S9_RS06430 or WP_001237796.1.
- 3-Mercaptolactate + NAD+ ⇌ H+ + 3-mercaptopyruvate + NADH in the cytosol. 3-Mercaptolactate:NAD+ Oxidoreductase (EC 1.1.1.27), encoded by A1S9_RS19200.
- hydrogen cyanide + 3-mercaptopyruvate → H+ + Pyruvate + thiocyanate in the cytosol. 3-Mercaptopyruvate Sulfurtransferase (EC 2.8.1.2), encoded by WP_000951213.1 or A1S9_RS11180.
- O-Acetyl-L-homoserine + L-cysteine → Acetate + L-cystathionine + H+ in the cytosol. O-Acetyl-L-homoserine succinate-lyase (adding cysteine) (EC 2.5.1.48), encoded by 1182657.3.1139.peg.
- 3 S-Adenosyl-L-methionine ⇌ 3 5-Methylthioadenosine + 4 H+ + Nicotianamine in the cytosol. S-adenosyl-L-methionine:S-adenosyl-L-methionine 3-amino-3-carboxypropyltransferase, encoded by A1S9_RS02735.
- Phosphoadenosine phosphosulfate + Reduced thioredoxin → 2 H+ + adenosine 3,5-bismonophosphate(4-) + Sulfite + Oxidized thioredoxin in the cytosol. RE3009C, encoded by (unknown gene and A1S9_RS01195) or (WP_000213028.1 or WP_000526517.1).
- Acetyl-CoA + L-serine → O-Acetyl-L-serine + CoA in the cytosol. Serine acetyltransferase (EC 2.3.1.30), encoded by 1182657.3.2005_4.peg or 1182657.3.794_1.peg.
- L-serine → Ammonium + Pyruvate in the cytosol. L-Serine Ammonia-Lyase Ec:4.3.1.17, encoded by WP_000624298.1 or WP_000622115.1 or ((A1S9_RS01020 or A1S9_RS05620 or A1S9_RS21655) and (A1S9_RS01020 or A1S9_RS05620 or A1S9_RS21655)).

Genes: WP_001586488.1, A1S9_RS18025, WP_000997097.1, A1S9_RS14320, A1S9_RS07175, WP_001587061.1, A1S9_RS02735, WP_001305986.1, A1S9_RS22175, 1182657.3.4276_5.peg, 1182657.3.4283_5.peg, WP_000612044.1, 1182657.3.184_18.peg, WP_000951213.1, A1S9_RS11180, 1182657.3.1205.peg, A1S9_RS19200, A1S9_RS00225, 1182657.3.1139.peg, A1S9_RS05105, 1182657.3.1211.peg, A1S9_RS16045, 1182657.3.1026_18.peg, A1S9_RS01195, WP_000213028.1, WP_000526517.1, WP_001130211.1, A1S9_RS01565, 1182657.3.2005_4.peg, 1182657.3.794_1.peg, A1S9_RS17495, WP_001389933.1, A1S9_RS06430, WP_001237796.1, A1S9_RS11975, WP_000624298.1, WP_000622115.1, A1S9_RS01020, A1S9_RS05620, A1S9_RS21655